Phenylalanine, tyrosine and tryptophan biosynthesis in Pseudomonas aeruginosa PAO1
Subsystem of Pseudomonas_aeruginosa_PAO1_SEED_model (cdanielmachado/carveme_paper), a genome-scale metabolic model of Pseudomonas aeruginosa PAO1. It holds 17 reactions and 28 genes.
The model file names no subsystems; reactions are grouped by the subsystem or pathway that their identifiers have in BiGG, VMH, KEGG or MetaCyc, so a group may be only a fragment of its pathway.

1. ATP:shikimate 3-phosphotransferase, EC 2.7.1.71
   ATP + Shikimate <=> ADP + H+ + 3-phosphoshikimate  (cytosol_0)
   Genes: aroK [PA5039] or aroK [NP_253726.1]

2. Phosphoenolpyruvate 3 phosphoshikimate 5 O 1 carboxyvinyl transferase, EC 2.5.1.19
   Phosphoenolpyruvate + 3-phosphoshikimate => 5-O--1-Carboxyvinyl-3-phosphoshikimate + Phosphate  (cytosol_0)
   Genes: unknown gene

3. 5 O 1 Carboxyvinyl 3 phosphoshikimate phosphate lyase chorismate forming, EC 4.2.3.5
   5-O--1-Carboxyvinyl-3-phosphoshikimate => Phosphate + Chorismate  (cytosol_0)
   Genes: aroC [PA1681] or aroC [NP_250372.1]

4. Chorismate pyruvate-lyase (amino-accepting), EC 4.1.3.27
   L-Glutamine + Chorismate => Pyruvate + L-Glutamate + H+ + Anthranilate  (cytosol_0)
   Genes: ((trpG [PA0649] or phnB [PA1002]) and (phnA [PA1001] or trpE [PA0609])) or prpB [PA0796]

5. N 5 Phospho D ribosylanthranilate pyrophosphate phosphoribosyl transferase, EC 2.4.2.18
   Anthranilate + PRPP => PPi + H+ + N-5-phosphoribosyl-anthranilate  (cytosol_0)
   Genes: trpD [PA0650] or trpD [NP_249341.1]

6. N-(5-Phospho-beta-D-ribosyl)anthranilate ketol-isomerase, EC 5.3.1.24
   N-5-phosphoribosyl-anthranilate <=> 1-(2-carboxyphenylamino)-1-deoxyribulose 5-phosphate  (cytosol_0)
   Genes: trpF [PA3113]

7. 1 2 Carboxyphenylamino 1 deoxy D ribulose 5 phosphate carboxy lyasecyclizing, EC 4.1.1.48
   H+ + 1-(2-carboxyphenylamino)-1-deoxyribulose 5-phosphate => H2O + CO2 + Indoleglycerol phosphate  (cytosol_0)
   Genes: trpC [NP_249342.1] or trpC [PA0651]

8. 1S 2R 1 C indol 3 ylglycerol 3 phosphate D glyceraldehyde 3 phosphate lyase, EC 4.1.2.8, 4.2.1.20
   Indoleglycerol phosphate <=> Glyceraldehyde3-phosphate + indol  (cytosol_0)
   Genes: (trpA [PA0035] and trpB [PA0036]) or hemB [PA5243]

9. L serine hydro lyase adding indole L tryptophan forming, EC 4.2.1.122, 4.2.1.20
   L-Serine + indol => H2O + L-Tryptophan  (cytosol_0)
   Genes: (trpB [PA0036] and trpA [PA0035]) or hemB [PA5243]

10. Chorismate pyruvatemutase, EC 5.4.99.5
   Chorismate => Prephenate  (cytosol_0)
   Genes: PA5184 [NP_253871.1] or PA5184

11. prephenate hydro lyase decarboxylating phenylpyruvate forming, EC 4.2.1.51, 4.2.1.91
   H+ + Prephenate => H2O + CO2 + Phenylpyruvate  (cytosol_0)
   Genes: pheA [PA3166] or (pheC [NP_252165.1] or pheC [PA3475])

12. L arogenate 2 oxoglutarate aminotransferase, EC 2.6.1.57, 2.6.1.78
   Oxaloacetate + Pretyrosine <=> L-Aspartate + Prephenate  (cytosol_0)
   Genes: PA3139 or PA2531 or hisC2 [PA3165] or aruC [PA0895]

13. chorismate pyruvate lyase amino accepting anthranilate forming, EC 4.1.3.27
   NH3 + Chorismate => H2O + Pyruvate + H+ + Anthranilate  (cytosol_0)
   Genes: ((phnB [PA1002] or trpG [PA0649]) and (trpE [PA0609] or phnA [PA1001])) or prpB [PA0796]

14. Shikimate NADP plus 3 oxidoreductase, EC 1.1.1.25, 1.1.1.282
   NADP + Shikimate <=> NADPH + H+ + 3-Dehydroshikimate  (cytosol_0)
   Genes: aroE [PA0025] or PA0244 or PA0244 [NP_248935.1] or aroE [NP_248715.1]

15. Phosphoenolpyruvate D erythrose 4 phosphate C 1 carboxyvinyltransferase phosphate hydrolysing 2 carboxy 2 oxoethyl forming, EC 2.5.1.54, 4.1.2.15
   H2O + Phosphoenolpyruvate + D-Erythrose4-phosphate => Phosphate + DAHP  (cytosol_0)
   Genes: PA2843 and (PA1750 or PA2943) and unknown gene

16. 2 Dehydro 3 deoxy D arabino heptonate 7 phosphate phosphate lyase cyclyzing, EC 4.2.3.4
   DAHP => Phosphate + 5-Dehydroquinate  (cytosol_0)
   Genes: aroB [NP_253725.1] or aroB [PA5038]

17. 3-Dehydroquinate hydro-lyase, EC 4.2.1.10
   5-Dehydroquinate => H2O + 3-Dehydroshikimate  (cytosol_0)
   Genes: (aroQ2 [PA0245] or aroQ1 [PA4846]) or (aroQ1 [NP_253533.1] or aroQ2 [NP_248936.1])